Organism: Bos taurus
Category: Metabolite Pathway / Metabolic
Propagated by homology from SMP0017996

## Description
A triglyceride (TG, triacylglycerol, TAG, or triacylglyceride) is an ester derived from glycerol and three fatty acids. Triglycerides are the main constituents of body fat in humans and other animals, as well as vegetable fat. They are also present in the blood to enable the bidirectional transference of adipose fat and blood glucose from the liver, and are a major component of human skin oils. (Wikipedia) De novo biosynthesis of triglycerides is also known as the phosphatidic acid pathway, and it is mainly associated with the liver and adipose tissue. All membrane-localized enzymes are coloured dark green in the image. First, dihydroxyacetone phosphate (or glycerone phosphate) from glycolysis is used by the cytosolic enzyme glycerol-3-phosphate dehydrogenase [NAD(+)] to synthesize sn-glycerol 3-phosphate. Second, the mitochondrial outer membrane enzyme glycerol-3-phosphate acyltransferase esterifies an acyl-group to the sn-1 position of sn-glycerol 3-phosphate to form 1-acyl-sn-glycerol 3-phosphate (lysophosphatidic acid or LPA). The next three steps are localized to the endoplasmic reticulum membrane. The enzyme 1-acyl-sn-glycerol-3-phosphate acyltransferase converts LPA into phosphatidic acid (1,2-diacyl-sn-glycerol 3-phosphate) by esterifying an acyl-group to the sn-2 position of the glycerol backbone. Next, magnesium-dependent phosphatidate phosphatase catalyzes the conversion of phosphatidic acid into diacylglycerol. Last, the enzyme diacylglycerol O-acyltransferase synthesizes triacylglycerol from diacylglycerol and a fatty acyl-CoA.

## Reactions among these elements
1. Dihydroxyacetone phosphate + NADH => Glycerol 3-phosphate + NAD; catalysed by Glycerol-3-phosphate dehydrogenase [NAD(+)], cytoplasmic (GPD1)
2. LysoPA(16:0/0:0) + Arachidonyl-CoA => Coenzyme A + PA(16:0/20:4(5Z,8Z,11Z,14Z)); catalysed by 1-Acyl-sn-glycerol-3-phosphate acyltransferase (AGPAT1)
3. PA(16:0/20:4(5Z,8Z,11Z,14Z)) + Water => DG(16:0/20:4(5Z,8Z,11Z,14Z)/0:0) + Phosphate; catalysed by Phosphatidate phosphatase

## Proteins
Glycerol-3-phosphate dehydrogenase [NAD(+)], cytoplasmic (GPD1, Q5EA88)

## Metabolites
Arachidonyl-CoA; Coenzyme A; DG(16:0/20:4(5Z,8Z,11Z,14Z)/0:0); Dihydroxyacetone phosphate; Glycerol 3-phosphate; Hydrogen Ion; LysoPA(16:0/0:0); NAD; NADH; PA(16:0/20:4(5Z,8Z,11Z,14Z)); Phosphate; TG(16:0/20:4(5Z,8Z,11Z,14Z)/16:0); Water

## References
PMID 16305752, PMID 16276094, PMID 11860120, PMID 19393038, PMID 11827942, PMID 12077321

Pathway: De Novo Triacylglycerol Biosynthesis TG(16:0/20:4(5Z,8Z,11Z,14Z)/16:0) (SMP0152002, PW153671)